Cardiolipin Biosynthesis CL(i-12:0/18:2(9Z,11Z)/a-17:0/a-25:0) (SMP0049181, PW050089)

Organism: Homo sapiens
Category: Disease

Description
Cardiolipin (CL) is an important component of the inner mitochondrial membrane where it constitutes about 20% of the total lipid composition. It is essential for the optimal function of numerous enzymes that are involved in mitochondrial energy metabolism. (Wikipedia) Cardiolipin biosynthesis occurs mainly in the mitochondria, but there also exists an alternative synthesis route for CDP-diacylglycerol that takes place in the endoplasmic reticulum. This second route may supplement this pathway. All membrane-localized enzymes are coloured dark green in the image. First, dihydroxyacetone phosphate (or glycerone phosphate) from glycolysis is used by the cytosolic enzyme glycerol-3-phosphate dehydrogenase [NAD(+)] to synthesize sn-glycerol 3-phosphate. Second, the mitochondrial outer membrane enzyme glycerol-3-phosphate acyltransferase esterifies an acyl-group to the sn-1 position of sn-glycerol 3-phosphate to form 1-acyl-sn-glycerol 3-phosphate (lysophosphatidic acid or LPA). Third, the enzyme 1-acyl-sn-glycerol-3-phosphate acyltransferase converts LPA into phosphatidic acid (PA or 1,2-diacyl-sn-glycerol 3-phosphate) by esterifying an acyl-group to the sn-2 position of the glycerol backbone. PA is then transferred to the inner mitochondrial membrane to continue cardiolipin synthesis. Fourth, magnesium-dependent phosphatidate cytidylyltransferase catalyzes the conversion of PA into CDP-diacylglycerol. Fifth, CDP-diacylglycerol--glycerol-3-phosphate 3-phosphatidyltransferase synthesizes phosphatidylglycerophosphate (PGP). Sixth, phosphatidylglycerophosphatase and protein-tyrosine phosphatase dephosphorylates PGP to form phosphatidylglycerol (PG). Last, cardiolipin synthase catalyzes the synthesis of cardiolipin by transferring a phosphatidyl group from a second CDP-diacylglycerol to PG. It requires a divalent metal cation cofactor. Newly synthesized cardiolipins undergo remodeling, a process carried out by the enzyme tafazzin. A mutated tafazzin gene disrupts this post-synthetic remodeling and causes Barth syndrome (BTHS), an X-linked human disease (PMID: 16973164). BTHS patients seem to lack acyl specificity and consequently, many potential cardiolipin species can exist (PMID: 16226238).

Proteins
Phosphatidate cytidylyltransferase 2 (CDS2, O95674); Cardiolipin synthase (CRLS1, Q9UJA2); CDP-diacylglycerol--glycerol-3-phosphate 3-phosphatidyltransferase, mitochondrial (PGS1, Q32NB8); Glycerol-3-phosphate acyltransferase 1, mitochondrial (GPAM, Q9HCL2); Glycerol-3-phosphate dehydrogenase [NAD(+)], cytoplasmic (GPD1, P21695); Phosphatidylglycerophosphatase and protein-tyrosine phosphatase 1 (PTPMT1, Q8WUK0); 1-acyl-sn-glycerol-3-phosphate acyltransferase epsilon (AGPAT5, Q9NUQ2)

Metabolites
(9Z,11Z)-Octadecadienoyl-CoA; CDP-DG(a-17:0/a-25:0); CDP-DG(i-12:0/18:2(9Z,11Z)); CL(i-12:0/18:2(9Z,11Z)/a-17:0/a-25:0); Coenzyme A; Cytidine monophosphate; Cytidine triphosphate; Dihydroxyacetone phosphate; Glycerol 3-phosphate; Hydrogen Ion; Isododecanoyl-CoA; LPA(i-12:0/0:0); NAD; NADH; PA(i-12:0/18:2(9Z,11Z)); PG(i-12:0/18:2(9Z,11Z)); PGP(i-12:0/18:2(9Z,11Z)); Phosphate; Pyrophosphate; Water

Reactions and transport
1. NADH + Dihydroxyacetone phosphate + Hydrogen Ion => NAD + Glycerol 3-phosphate; catalysed by Glycerol-3-phosphate dehydrogenase [NAD(+)], cytoplasmic (GPD1)
2. Isododecanoyl-CoA + Glycerol 3-phosphate => Coenzyme A + LPA(i-12:0/0:0); catalysed by Glycerol-3-phosphate acyltransferase 1, mitochondrial (GPAM)
3. LPA(i-12:0/0:0) + (9Z,11Z)-Octadecadienoyl-CoA => Coenzyme A + PA(i-12:0/18:2(9Z,11Z)); catalysed by 1-acyl-sn-glycerol-3-phosphate acyltransferase epsilon (AGPAT5)
4. Cytidine triphosphate + PA(i-12:0/18:2(9Z,11Z)) => CDP-DG(i-12:0/18:2(9Z,11Z)) + Pyrophosphate; catalysed by Phosphatidate cytidylyltransferase 2 (CDS2); EC 2.7.7.41
5. CDP-DG(i-12:0/18:2(9Z,11Z)) + Glycerol 3-phosphate => Cytidine monophosphate + PGP(i-12:0/18:2(9Z,11Z)); catalysed by CDP-diacylglycerol--glycerol-3-phosphate 3-phosphatidyltransferase, mitochondrial (PGS1); EC 2.7.8.5
6. PGP(i-12:0/18:2(9Z,11Z)) + Water => PG(i-12:0/18:2(9Z,11Z)) + Phosphate; catalysed by Phosphatidylglycerophosphatase and protein-tyrosine phosphatase 1 (PTPMT1)
7. CDP-DG(a-17:0/a-25:0) + PG(i-12:0/18:2(9Z,11Z)) => Cytidine monophosphate + CL(i-12:0/18:2(9Z,11Z)/a-17:0/a-25:0); catalysed by Cardiolipin synthase (CRLS1)

Linked pathways
Glycolysis via Dihydroxyacetone phosphate

References
PMID 16678169, PMID 21173190, PMID 22409430, PMID 18238778, PMID 16460752, PMID 24549054, PMID 7772607, PMID 14702039, PMID 17974005